L-phenylalanine biosynthesis II in an organism or community that the file does not name
Subsystem of agita_genomic (mishakula-group/Dechloromonas_agitata_GSM), a genome-scale metabolic model of an organism or community that the file does not name. It holds 4 reactions and 2 genes.

1. L-arogenate hydro-lyase (decarboxylating; L-phenylalanine-forming) (AROH), EC 4.2.1.51
   H+-c0 + Pretyrosine-c0 => H2O-c0 + CO2-c0 + L-Phenylalanine-c0  (cytosol)
   Genes: NZ_KI912532_1_3332689_3331628
   KEGG R00691; MetaNetX MNXR95958

2. Chorismate pyruvatemutase (CHORM), EC 5.4.99.5
   Chorismate-c0 => Prephenate-c0  (cytosol)
   Genes: NZ_KI912532_1_3332689_3331628
   KEGG R01715; MetaNetX MNXR96708

3. prephenate hydro-lyase (decarboxylating; phenylpyruvate-forming) (rxn01000_c0), EC 4.2.1.51
   H+-c0 + Prephenate-c0 => H2O-c0 + CO2-c0 + Phenylpyruvate-c0  (cytosol)
   Genes: NZ_KI912532_1_3332689_3331628
   MetaNetX MNXR103123

4. L-arogenate:2-oxoglutarate aminotransferase (rxn01270_c0), EC 2.6.1.57
   Oxaloacetate-c0 + Pretyrosine-c0 <=> L-Aspartate-c0 + Prephenate-c0  (cytosol)
   Genes: NZ_KI912532_1_2686672_2685488
   KEGG R01731; MetaNetX MNXR107146